One subsystem of KBase model GCF_000023025.1, a genome-scale metabolic model of Teredinibacter turnerae T7901: 9 reactions and 8 genes.
The model file names no subsystems; reactions are grouped by the subsystem or pathway that their identifiers have in BiGG, VMH, KEGG or MetaCyc, so a group may be only a fragment of its pathway.

1. (S)-2-Aceto-2-hydroxybutanoate:NADP+ oxidoreductase (isomerizing), EC 1.1.1.86, 5.4.99.3
   2-Aceto-2-hydroxybutanoate <-> (R)-3-Hydroxy-3-methyl-2-oxopentanoate  (cytosol)
   Genes: TERTU_RS04715

2. (R)-2,3-Dihydroxy-3-methylpentanoate:NADP+ oxidoreductase (isomerizing), EC 1.1.1.86
   NADP + 2,3-Dihydroxy-3-methylvalerate <-> NADPH + H+ + (R)-3-Hydroxy-3-methyl-2-oxopentanoate  (cytosol)
   Genes: TERTU_RS04715

3. L-Valine:pyruvate aminotransferase, EC 2.6.1.66
   Pyruvate + L-Valine <-> L-Alanine + 3-Methyl-2-oxobutanoate  (cytosol)
   Genes: TERTU_RS13285

4. acetyl-CoA:3-methyl-2-oxobutanoate C-acetyltransferase (thioester-hydrolysing, carboxymethyl-forming), EC 2.3.3.13, 4.1.3.12
   H2O + Acetyl-CoA + 3-Methyl-2-oxobutanoate -> CoA + H+ + 2-Isopropylmalate  (cytosol)
   Genes: TERTU_RS14705 and TERTU_RS15140

5. 2-Isopropylmalate hydro-lyase, EC 4.2.1.33
   2-Isopropylmalate <-> H2O + 2-Isopropylmaleate  (cytosol)
   Genes: TERTU_RS11090 or TERTU_RS11095 or (TERTU_RS11095 and TERTU_RS11090)

6. 3-Isopropylmalate hydro-lyase, EC 4.2.1.33
   3-Isopropylmalate <-> H2O + 2-Isopropylmaleate  (cytosol)
   Genes: TERTU_RS11090 or TERTU_RS11095 or (TERTU_RS11095 and TERTU_RS11090)

7. 3-Isopropylmalate:NAD+ oxidoreductase, EC 1.1.1.85
   NAD + 3-Isopropylmalate <-> NADH + H+ + 2-isopropyl-3-oxosuccinate  (cytosol)
   Genes: TERTU_RS11085

8. (R)-2,3-Dihydroxy-3-methylpentanoate hydro-lyase, EC 4.2.1.9
   2,3-Dihydroxy-3-methylvalerate -> H2O + 3MOP  (cytosol)
   Genes: TERTU_RS01660

9. (R)-2,3-Dihydroxy-3-methylbutanoate:NADP+ oxidoreductase (isomerizing), EC 1.1.1.86
   NADP + 2,3-Dihydroxy-isovalerate <-> NADPH + H+ + 2-Oxo-3-hydroxyisovalerate  (cytosol)
   Genes: TERTU_RS04715

Genes: TERTU_RS14705, TERTU_RS15140, TERTU_RS04715, TERTU_RS13285, TERTU_RS11090, TERTU_RS11095, TERTU_RS11085, TERTU_RS01660

Subsystem: Valine, leucine and isoleucine biosynthesis